# Carbon metabolism - Bacteroides zoogleoformans
KEGG pathway bzg01200
Organism: Bacteroides zoogleoformans (Prokaryotes > Bacteria > Bacteroidota > Bacteroides)
Projected from a reference pathway through KEGG orthologs, so not all of it need apply to this organism.
Class: Pathway map

Carbon metabolism is the most basic aspect of life. This map presents an overall view of central carbon metabolism, where the number of carbons is shown for each compound denoted by a circle, excluding a cofactor (CoA, CoM, THF, or THMPT) that is replaced by an asterisk. The map contains carbon utilization pathways of glycolysis (map00010), pentose phosphate pathway (map00030), and citrate cycle (map00020), and six known carbon fixation pathways (map00710 and map00720) as well as some pathways of methane metabolism (map00680). The six carbon fixation pathways are: (1) reductive pentose phosphate cycle (Calvin cycle) in plants and cyanobacteria that perform oxygenic photosynthesis, (2) reductive citrate cycle in photosynthetic green sulfur bacteria and some chemolithoautotrophs, (3) 3-hydroxypropionate bi-cycle in photosynthetic green nonsulfur bacteria, two variants of 4-hydroxybutyrate pathways in Crenarchaeota called (4) hydroxypropionate-hydroxybutyrate cycle and (5) dicarboxylate-hydroxybutyrate cycle, and (6) reductive acetyl-CoA pathway in methanogenic bacteria.

Pentose phosphate pathway (Pentose phosphate cycle) (module M00004, complete in this genome):
(1) beta-D-Glucose 6-phosphate => D-Glucono-1,5-lactone 6-phosphate. beta-D-Glucose 6-phosphate + NADP+ <=> D-Glucono-1,5-lactone 6-phosphate + NADPH + H+ (R02736, EC 1.1.1.363, 1.1.1.49). Catalysed by glucose-6-phosphate 1-dehydrogenase: zwf (C4H11_03815). Alternatively: beta-D-Glucose 6-phosphate + NAD+ <=> D-Glucono-1,5-lactone 6-phosphate + NADH + H+ (R10907, EC 1.1.1.363). Catalysed by glucose-6-phosphate 1-dehydrogenase: zwf.
(2) D-Glucono-1,5-lactone 6-phosphate => 6-Phospho-D-gluconate. D-Glucono-1,5-lactone 6-phosphate + H2O <=> 6-Phospho-D-gluconate (R02035, EC 3.1.1.31). Catalysed by 6-phosphogluconolactonase: pgl (C4H11_03810); 6-phosphogluconolactonase: C4H11_11845.
(3) 6-Phospho-D-gluconate => D-Ribulose 5-phosphate. 6-Phospho-D-gluconate + NADP+ <=> D-Ribulose 5-phosphate + CO2 + NADPH + H+ (R01528, EC 1.1.1.44). Catalysed by 6-phosphogluconate dehydrogenase: C4H11_03820. Alternatively: 6-Phospho-D-gluconate + NAD+ <=> D-Ribulose 5-phosphate + CO2 + NADH + H+ (R10221, EC 1.1.1.343). Catalysed by 6-phosphogluconate dehydrogenase: C4H11_03820.
(4) D-Ribulose 5-phosphate <=> D-Xylulose 5-phosphate (R01529, EC 5.1.3.1). Catalysed by ribulose-phosphate 3-epimerase: rpe (C4H11_10175).
(5) From the product of step 3: D-Ribulose 5-phosphate <=> D-Ribose 5-phosphate. D-Ribose 5-phosphate <=> D-Ribulose 5-phosphate (R01056, EC 5.3.1.6). Catalysed by ribose 5-phosphate isomerase B: rpiB (C4H11_02850).
(6) D-Ribose 5-phosphate + D-Xylulose 5-phosphate <=> Sedoheptulose 7-phosphate + D-Glyceraldehyde 3-phosphate. Sedoheptulose 7-phosphate + D-Glyceraldehyde 3-phosphate <=> D-Ribose 5-phosphate + D-Xylulose 5-phosphate (R01641, EC 2.2.1.1). Catalysed by transketolase: C4H11_02845.
(7) Sedoheptulose 7-phosphate + D-Glyceraldehyde 3-phosphate <=> D-Erythrose 4-phosphate + D-Fructose 6-phosphate (R08575, EC 2.2.1.2). Catalysed by transaldolase: fsa (C4H11_00600).
(8) D-Erythrose 4-phosphate + D-Xylulose 5-phosphate <=> D-Fructose 6-phosphate + D-Glyceraldehyde 3-phosphate. D-Fructose 6-phosphate + D-Glyceraldehyde 3-phosphate <=> D-Erythrose 4-phosphate + D-Xylulose 5-phosphate (R01067, EC 2.2.1.1). Catalysed by transketolase: C4H11_02845.
(9) D-Fructose 6-phosphate <=> alpha-D-Glucose 6-phosphate. alpha-D-Glucose 6-phosphate <=> D-Fructose 6-phosphate (R13199, EC 5.3.1.9). Catalysed by glucose-6-phosphate isomerase: C4H11_11500.
(10) alpha-D-Glucose 6-phosphate <=> beta-D-Glucose 6-phosphate (R02739, EC 5.3.1.9). Catalysed by glucose-6-phosphate isomerase: C4H11_11500.

Glycolysis (Embden-Meyerhof pathway), glucose => pyruvate (module M00001, complete in this genome):
(1) alpha-D-Glucose => alpha-D-Glucose 6-phosphate. ATP + alpha-D-Glucose <=> ADP + alpha-D-Glucose 6-phosphate (R01786, EC 2.7.1.2). Catalysed by glucokinase: C4H11_13865.
(2) alpha-D-Glucose 6-phosphate <=> D-Fructose 6-phosphate. Reaction R13199 (C4H11_11500), as in step 9 of module M00004.
(3) D-Fructose 6-phosphate => D-Fructose 1,6-bisphosphate. ATP + D-Fructose 6-phosphate <=> ADP + D-Fructose 1,6-bisphosphate (R00756, EC 2.7.1.11). Catalysed by 6-phosphofructokinase 1: pfkA (C4H11_05445); ATP-dependent phosphofructokinase / diphosphate-dependent phosphofructokinase: C4H11_07965.
(4) D-Fructose 1,6-bisphosphate <=> Glycerone phosphate + D-Glyceraldehyde 3-phosphate (R01068, EC 4.1.2.13). Catalysed by fructose-bisphosphate aldolase, class II: fba (C4H11_04585).
(5) Glycerone phosphate <=> D-Glyceraldehyde 3-phosphate. D-Glyceraldehyde 3-phosphate <=> Glycerone phosphate (R01015, EC 5.3.1.1). Catalysed by triosephosphate isomerase (TIM): C4H11_12680.
(6) D-Glyceraldehyde 3-phosphate <=> 3-Phospho-D-glyceroyl phosphate. D-Glyceraldehyde 3-phosphate + Orthophosphate + NAD+ <=> 3-Phospho-D-glyceroyl phosphate + NADH + H+ (R01061, EC 1.2.1.12). Catalysed by glyceraldehyde 3-phosphate dehydrogenase (phosphorylating): gap (C4H11_05735).
(7) 3-Phospho-D-glyceroyl phosphate <=> 3-Phospho-D-glycerate. ATP + 3-Phospho-D-glycerate <=> ADP + 3-Phospho-D-glyceroyl phosphate (R01512, EC 2.7.2.3). Catalysed by phosphoglycerate kinase: pgk (C4H11_00110).
(8) 3-Phospho-D-glycerate <=> 2-Phospho-D-glycerate. 2-Phospho-D-glycerate <=> 3-Phospho-D-glycerate (R01518, EC 5.4.2.12). Catalysed by 2,3-bisphosphoglycerate-independent phosphoglycerate mutase: C4H11_08905; 2,3-bisphosphoglycerate-independent phosphoglycerate mutase: C4H11_07155.
(9) 2-Phospho-D-glycerate <=> Phosphoenolpyruvate. 2-Phospho-D-glycerate <=> Phosphoenolpyruvate + H2O (R00658, EC 4.2.1.11). Catalysed by enolase 1/2/3: C4H11_12570.
(10) Phosphoenolpyruvate => Pyruvate. ATP + Pyruvate <=> ADP + Phosphoenolpyruvate (R00200, EC 2.7.1.40). Catalysed by pyruvate kinase: pyk (C4H11_08190).

Glycine cleavage system (module M00621, complete in this genome):
(1) Glycine + Lipoylprotein <=> [Protein]-S8-aminomethyldihydrolipoyllysine + CO2 (R03425, EC 1.4.4.2). Catalysed by glycine cleavage system P protein (glycine dehydrogenase): gcvP (C4H11_02470).
(2) [Protein]-S8-aminomethyldihydrolipoyllysine + Tetrahydrofolate <=> Dihydrolipoylprotein + 5,10-Methylenetetrahydrofolate + Ammonia (R04125, EC 2.1.2.10). Catalysed by glycine cleavage system T protein (aminomethyltransferase): gcvT (C4H11_04690).
(3) Dihydrolipoylprotein => Lipoylprotein. Dihydrolipoylprotein + NAD+ <=> Lipoylprotein + NADH + H+ (R03815, EC 1.8.1.4). Catalysed by dihydrolipoyl dehydrogenase: lpdA (C4H11_09335).
(4) From the substrate of step 2: Glycine + Tetrahydrofolate => Ammonia + 5,10-Methylenetetrahydrofolate. Glycine + Tetrahydrofolate + NAD+ <=> 5,10-Methylenetetrahydrofolate + Ammonia + CO2 + NADH + H+ (R01221, EC 1.4.1.27). Catalysed by glycine cleavage system P protein (glycine dehydrogenase): gcvP; dihydrolipoyl dehydrogenase: lpdA; glycine cleavage system T protein (aminomethyltransferase): gcvT; glycine cleavage system H protein: gcvH (C4H11_06685).

Serine biosynthesis, glycerate-3P => serine (module M00020, complete in this genome):
(1) 3-Phospho-D-glycerate => 3-Phosphonooxypyruvate. 3-Phospho-D-glycerate + NAD+ <=> 3-Phosphonooxypyruvate + NADH + H+ (R01513, EC 1.1.1.95). Catalysed by D-3-phosphoglycerate dehydrogenase / 2-oxoglutarate reductase: C4H11_01040.
(2) 3-Phosphonooxypyruvate => O-Phospho-L-serine. O-Phospho-L-serine + 2-Oxoglutarate <=> 3-Phosphonooxypyruvate + L-Glutamate (R04173, EC 2.6.1.52). Catalysed by phosphoserine aminotransferase: C4H11_01035.
(3) O-Phospho-L-serine => L-Serine. O-Phospho-L-serine + H2O <=> L-Serine + Orthophosphate (R00582, EC 3.1.3.3). Catalysed by phosphoserine phosphatase: serB (C4H11_01460).

Pyruvate oxidation, pyruvate => acetyl-CoA (module M00307, complete in this genome):
(1) Pyruvate + Thiamin diphosphate => 2-(alpha-Hydroxyethyl)thiamine diphosphate. Reaction R00014. No gene is listed for this step.
(2) 2-(alpha-Hydroxyethyl)thiamine diphosphate + Enzyme N6-(lipoyl)lysine => [Dihydrolipoyllysine-residue acetyltransferase] S-acetyldihydrolipoyllysine + Thiamin diphosphate. Reaction R03270. No gene is listed for this step.
(3) [Dihydrolipoyllysine-residue acetyltransferase] S-acetyldihydrolipoyllysine => Acetyl-CoA + Enzyme N6-(dihydrolipoyl)lysine. Reaction R02569. No gene is listed for this step.
  Alternative to steps 1-3: Pyruvate => Acetyl-CoA. Pyruvate + CoA + NAD+ <=> Acetyl-CoA + CO2 + NADH + H+ (R00209, EC 1.2.1.104). Catalysed by dihydrolipoyl dehydrogenase: lpdA. Alternatively: 2 Reduced ferredoxin + Acetyl-CoA + CO2 + 2 H+ <=> 2 Oxidized ferredoxin + Pyruvate + CoA (R01196, EC 1.2.7.1, 1.2.7.11). Catalysed by 2-oxoglutarate/2-oxoacid ferredoxin oxidoreductase subunit alpha: C4H11_09685, C4H11_11165; 2-oxoglutarate/2-oxoacid ferredoxin oxidoreductase subunit beta: C4H11_09690, C4H11_11155; pyruvate-ferredoxin/flavodoxin oxidoreductase: nifJ (C4H11_05030). Alternatively: Pyruvate + CoA + Oxidized flavodoxin <=> Acetyl-CoA + CO2 + Reduced flavodoxin (R10866, EC 1.2.8.1). Catalysed by pyruvate-ferredoxin/flavodoxin oxidoreductase: nifJ.
(4) Enzyme N6-(dihydrolipoyl)lysine => Enzyme N6-(lipoyl)lysine. Enzyme N6-(dihydrolipoyl)lysine + NAD+ <=> Enzyme N6-(lipoyl)lysine + NADH + H+ (R07618, EC 1.8.1.4). Catalysed by dihydrolipoyl dehydrogenase: lpdA.

Cysteine biosynthesis, serine => cysteine (module M00021, complete in this genome):
(1) L-Serine => O-Acetyl-L-serine. L-Serine + Acetyl-CoA <=> O-Acetyl-L-serine + CoA (R00586, EC 2.3.1.30). Catalysed by serine O-acetyltransferase: C4H11_08990.
(2) O-Acetyl-L-serine + Hydrogen sulfide => L-Cysteine. O-Acetyl-L-serine + Hydrogen sulfide <=> L-Cysteine + Acetate (R00897, EC 2.5.1.47). Catalysed by cysteine synthase: cysK (C4H11_05285).

Phosphate acetyltransferase-acetate kinase pathway, acetyl-CoA => acetate (module M00579, complete in this genome):
(1) Acetyl-CoA <=> Acetyl phosphate. Acetyl-CoA + Orthophosphate <=> CoA + Acetyl phosphate (R00230, EC 2.3.1.8). Catalysed by phosphate acetyltransferase: pta (C4H11_09460).
(2) Acetyl phosphate <=> Acetate. ATP + Acetate <=> ADP + Acetyl phosphate (R00315, EC 2.7.2.1). Catalysed by acetate kinase: C4H11_09455.

CAM (Crassulacean acid metabolism), light (module M00169, complete in this genome):
(1) (S)-Malate <=> Pyruvate + CO2. (S)-Malate + NADP+ <=> Pyruvate + CO2 + NADPH + H+ (R00216, EC 1.1.1.40). Catalysed by malate dehydrogenase (oxaloacetate-decarboxylating)(NADP+): C4H11_00460.
(2) Pyruvate => Phosphoenolpyruvate. ATP + Pyruvate + Orthophosphate <=> AMP + Phosphoenolpyruvate + Diphosphate (R00206, EC 2.7.9.1). Catalysed by pyruvate, orthophosphate dikinase: C4H11_02615.

Reductive citrate cycle (Arnon-Buchanan cycle) (module M00173, partly present):
(1) Acetyl-CoA <=> Pyruvate. Reaction R01196 (C4H11_09685, C4H11_11165, C4H11_09690, C4H11_11155, nifJ), as in the alternative to steps 1-3 of module M00307. Alternatively: Reaction R10866 (nifJ), as in the alternative to steps 1-3 of module M00307.
(2) Pyruvate => Phosphoenolpyruvate. Reaction R00206 (C4H11_02615), as in step 2 of module M00169.
(3) Phosphoenolpyruvate => Oxaloacetate. Reaction R00345. No gene is listed for this step.
  Alternative to steps 2-3: Pyruvate => Oxaloacetate. ATP + Pyruvate + HCO3- <=> ADP + Orthophosphate + Oxaloacetate (R00344, EC 6.4.1.1). Catalysed by pyruvate carboxylase subunit B: C4H11_03660.
(4) Oxaloacetate <=> (S)-Malate. (S)-Malate + NAD+ <=> Oxaloacetate + NADH + H+ (R00342, EC 1.1.1.37). Catalysed by malate dehydrogenase: mdh (C4H11_12545).
(5) (S)-Malate <=> Fumarate. (S)-Malate <=> Fumarate + H2O (R01082, EC 4.2.1.2). Catalysed by fumarate hydratase, class I: C4H11_09935.
(6) Fumarate <=> Succinate. Quinone + Succinate <=> Hydroquinone + Fumarate (R02164, EC 1.3.5.1). Catalysed by succinate dehydrogenase flavoprotein subunit: C4H11_08110; succinate dehydrogenase iron-sulfur subunit: C4H11_08115; succinate dehydrogenase cytochrome b subunit: C4H11_08105.
(7) Succinate <=> Succinyl-CoA. Reaction R00405. No gene is listed for this step.
(8) Succinyl-CoA <=> 2-Oxoglutarate. 2 Reduced ferredoxin + Succinyl-CoA + CO2 + 2 H+ <=> 2 Oxidized ferredoxin + 2-Oxoglutarate + CoA (R01197, EC 1.2.7.11, 1.2.7.3). Catalysed by 2-oxoglutarate/2-oxoacid ferredoxin oxidoreductase subunit alpha: C4H11_09685, C4H11_11165; 2-oxoglutarate/2-oxoacid ferredoxin oxidoreductase subunit beta: C4H11_09690, C4H11_11155; 2-oxoglutarate ferredoxin oxidoreductase subunit delta: C4H11_11170; 2-oxoglutarate ferredoxin oxidoreductase subunit gamma: C4H11_11150.
(9) 2-Oxoglutarate <=> Isocitrate. Reaction R00267. No gene is listed for this step.
(10) Isocitrate => cis-Aconitate. Reaction R01900. No gene is listed for this step.
(11) cis-Aconitate => Citrate. Reaction R01325. No gene is listed for this step.
(12) Citrate => (3S)-Citryl-CoA. Reaction R01322. No gene is listed for this step.
(13) (3S)-Citryl-CoA => Oxaloacetate + Acetyl-CoA. Reaction R00354. No gene is listed for this step.

Semi-phosphorylative Entner-Doudoroff pathway, gluconate => glycerate-3P (module M00308, partly present):
(1) D-Gluconic acid => 2-Dehydro-3-deoxy-D-gluconate. Reaction R01538. No gene is listed for this step.
(2) 2-Dehydro-3-deoxy-D-gluconate => 2-Dehydro-3-deoxy-6-phospho-D-gluconate. ATP + 2-Dehydro-3-deoxy-D-gluconate <=> ADP + 2-Dehydro-3-deoxy-6-phospho-D-gluconate (R01541, EC 2.7.1.45). Catalysed by 2-dehydro-3-deoxygluconokinase: C4H11_03015.
(3) 2-Dehydro-3-deoxy-6-phospho-D-gluconate <=> D-Glyceraldehyde 3-phosphate + Pyruvate (R05605, EC 4.1.2.14). Catalysed by 2-dehydro-3-deoxyphosphogluconate aldolase / (4S)-4-hydroxy-2-oxoglutarate aldolase: C4H11_03010.
(4) D-Glyceraldehyde 3-phosphate <=> 3-Phospho-D-glyceroyl phosphate. Reaction R01061 (gap), as in step 6 of module M00001.
(5) 3-Phospho-D-glyceroyl phosphate <=> 3-Phospho-D-glycerate. Reaction R01512 (pgk), as in step 7 of module M00001.

Propanoyl-CoA metabolism, propanoyl-CoA => succinyl-CoA (module M00741, partly present):
(1) Propanoyl-CoA => (S)-Methylmalonyl-CoA. Reaction R01859. No gene is listed for this step.
(2) (S)-Methylmalonyl-CoA => (R)-Methylmalonyl-CoA. (R)-Methylmalonyl-CoA <=> (S)-Methylmalonyl-CoA (R02765, EC 5.1.99.1). Catalysed by methylmalonyl-CoA/ethylmalonyl-CoA epimerase: mce (C4H11_14065).
(3) (R)-Methylmalonyl-CoA <=> Succinyl-CoA (R00833, EC 5.4.99.2). Catalysed by methylmalonyl-CoA mutase: C4H11_04320, mutA (C4H11_04325).

Further reactions:
  (2S)-Ethylmalonyl-CoA <=> (2R)-Ethylmalonyl-CoA (R09979, EC 5.1.99.1). Catalysed by methylmalonyl-CoA/ethylmalonyl-CoA epimerase: mce.
  D-Erythrose 4-phosphate + Glycerone phosphate => Sedoheptulose 1,7-bisphosphate. Sedoheptulose 1,7-bisphosphate <=> Glycerone phosphate + D-Erythrose 4-phosphate (R01829, EC 4.1.2.13). Catalysed by fructose-bisphosphate aldolase, class II: fba.
  Glycine => L-Serine. 5,10-Methylenetetrahydrofolate + Glycine + H2O <=> Tetrahydrofolate + L-Serine (R00945, EC 2.1.2.1). Catalysed by glycine hydroxymethyltransferase: glyA (C4H11_00700).
  Hydroxypyruvate => D-Glycerate. D-Glycerate + NAD+ <=> Hydroxypyruvate + NADH + H+ (R01388, EC 1.1.1.29). Catalysed by glycerate dehydrogenase: C4H11_03715.
  Acetate => Acetyl-CoA. ATP + Acetate + CoA <=> AMP + Diphosphate + Acetyl-CoA (R00235, EC 6.2.1.1). Catalysed by acetyl-CoA synthetase: C4H11_07905.
  10-Formyltetrahydrofolate => 5,10-Methenyltetrahydrofolate. 5,10-Methenyltetrahydrofolate + H2O <=> 10-Formyltetrahydrofolate + H+ (R01655, EC 3.5.4.9). Catalysed by methylenetetrahydrofolate dehydrogenase (NADP+) / methenyltetrahydrofolate cyclohydrolase: C4H11_11380; methenyltetrahydrofolate cyclohydrolase: C4H11_10250.
  5,10-Methenyltetrahydrofolate => 5,10-Methylenetetrahydrofolate. 5,10-Methylenetetrahydrofolate + NADP+ <=> 5,10-Methenyltetrahydrofolate + NADPH (R01220, EC 1.5.1.5). Catalysed by methylenetetrahydrofolate dehydrogenase (NADP+) / methenyltetrahydrofolate cyclohydrolase: C4H11_11380.
  5,10-Methylenetetrahydrofolate => 5-Methyltetrahydrofolate. 5-Methyltetrahydrofolate + NAD+ <=> 5,10-Methylenetetrahydrofolate + NADH + H+ (R07168, EC 1.5.1.54). Catalysed by methylenetetrahydrofolate reductase (NADH): metF (C4H11_07055).
  Oxaloacetate => Phosphoenolpyruvate. ATP + Oxaloacetate <=> ADP + Phosphoenolpyruvate + CO2 (R00341, EC 4.1.1.49). Catalysed by phosphoenolpyruvate carboxykinase (ATP): pckA (C4H11_09605).
  D-Ribose 5-phosphate <=> 5-Phospho-alpha-D-ribose 1-diphosphate. ATP + D-Ribose 5-phosphate <=> AMP + 5-Phospho-alpha-D-ribose 1-diphosphate (R01049, EC 2.7.6.1). Catalysed by ribose-phosphate pyrophosphokinase: C4H11_01665.
  2-Oxoglutarate => Succinyl-CoA. 2-Oxoglutarate + CoA + NAD+ <=> Succinyl-CoA + CO2 + NADH + H+ (R08549, EC 1.2.1.105). Catalysed by dihydrolipoyl dehydrogenase: lpdA.
  alpha-D-Glucose 6-phosphate <=> beta-D-Fructose 6-phosphate (R02740, EC 5.3.1.9). Catalysed by glucose-6-phosphate isomerase: C4H11_11500.
  L-Serine => Ammonia + Pyruvate. L-Serine <=> Pyruvate + Ammonia (R00220, EC 4.3.1.17). Catalysed by L-serine dehydratase: C4H11_02340.

Modules complete in this genome:
  Serine biosynthesis, glycerate-3P => serine (M00020)
  Cysteine biosynthesis, serine => cysteine (M00021)
  Glycolysis, core module involving three-carbon compounds (M00002)
  Pentose phosphate pathway (Pentose phosphate cycle) (M00004)
  PRPP biosynthesis, ribose-5P => PRPP (M00005)
  Pentose phosphate pathway, oxidative phase, glucose-6P => ribulose-5P (M00006)
  Glycolysis (Embden-Meyerhof pathway), glucose => pyruvate (M00001)
  Pentose phosphate pathway, non-oxidative phase, fructose-6P => ribose-5P (M00007)
  Glycine cleavage system (M00621)
  Phosphate acetyltransferase-acetate kinase pathway, acetyl-CoA => acetate (M00579)
  Pyruvate oxidation, pyruvate => acetyl-CoA (M00307)
  CAM (Crassulacean acid metabolism), light (M00169)
